One subsystem of AGORA2 Escherichia coli DEC2B, a genome-scale metabolic model of Escherichia coli DEC2B, version 2.01: 1140 reactions (part 4 of 6).

reaction | equation | compartment | EC | gene rule | PMID
sn-Glycerol 3-phosphate transport via ABC system, periplasmatic | ATP [cytosol] + Glycerol 3-phosphate [periplasm] + H2O [cytosol] → ADP [cytosol] + Glycerol 3-phosphate [cytosol] + H+ [cytosol] + phosphate [cytosol] | several | 3.6.3.20 | - | -
glycerol-3-phosphate transport in via proton symport irreversible, periplasmatic | Glycerol 3-phosphate [periplasm] + H+ [periplasm] → Glycerol 3-phosphate [cytosol] + H+ [cytosol] | several | - | - | -
glycolate diffusion extracellular to periplasm | glycolate [extracellular space] ⇌ glycolate [periplasm] | several | - | - | -
glycolate transport via proton symport, reversible, periplasmatic | glycolate [periplasm] + H+ [periplasm] ⇌ glycolate [cytosol] + H+ [cytosol] | several | - | - | -
Gly-Cys diffusion extracellular to periplasm | Gly-Cys [extracellular space] ⇌ Gly-Cys [periplasm] | several | - | - | -
Gly-Cys ABC transporter, periplasmatic | ATP [cytosol] + Gly-Cys [periplasm] + H2O [cytosol] → ADP [cytosol] + Gly-Cys [cytosol] + H+ [cytosol] + phosphate [cytosol] | several | - | - | -
Glycerol diffusion extracellular to periplasm | Glycerol [extracellular space] ⇌ Glycerol [periplasm] | several | - | - | -
Glycerol Transport via Channel, periplasmatic | Glycerol [cytosol] ⇌ Glycerol [periplasm] | several | - | - | -
Glycyl-L-glutamine diffusion extracellular to periplasm | Glycyl-L-glutamine [extracellular space] ⇌ Glycyl-L-glutamine [periplasm] | several | - | - | -
Glycyl-L-glutamine transport via ABC system, periplasmatic | ATP [cytosol] + Glycyl-L-glutamine [periplasm] + H2O [cytosol] → ADP [cytosol] + Glycyl-L-glutamine [cytosol] + H+ [cytosol] + phosphate [cytosol] | several | - | - | -
Glycyl-L-glutamate diffusion extracellular to periplasm | Glycyl-L-glutamate [extracellular space] ⇌ Glycyl-L-glutamate [periplasm] | several | - | - | -
Glycyl-L-glutamate transport via ABC system, periplasmatic | ATP [cytosol] + Glycyl-L-glutamate [periplasm] + H2O [cytosol] → ADP [cytosol] + Glycyl-L-glutamate [cytosol] + H+ [cytosol] + phosphate [cytosol] | several | - | - | -
Glycylleucine diffusion extracellular to periplasm | Glycylleucine [extracellular space] ⇌ Glycylleucine [periplasm] | several | - | - | -
Transport of Glycylleucine by the Apical Pept1 Amino Acid Transporters, periplasmatic | Glycylleucine [periplasm] + H+ [periplasm] → Glycylleucine [cytosol] + H+ [cytosol] | several | - | - | -
Glycyl-L-methionine diffusion extracellular to periplasm | Glycyl-L-methionine [extracellular space] ⇌ Glycyl-L-methionine [periplasm] | several | - | - | -
Glycyl-L-methionine transport via ABC system, periplasmatic | ATP [cytosol] + Glycyl-L-methionine [periplasm] + H2O [cytosol] → ADP [cytosol] + Glycyl-L-methionine [cytosol] + H+ [cytosol] + phosphate [cytosol] | several | - | - | -
Glycylphenylalanine diffusion extracellular to periplasm | Glycylphenylalanine [extracellular space] ⇌ Glycylphenylalanine [periplasm] | several | - | - | -
Glycyl-L-phenylalanine transport via ABC system, periplasmatic | ATP [cytosol] + Glycylphenylalanine [periplasm] + H2O [cytosol] → ADP [cytosol] + Glycylphenylalanine [cytosol] + H+ [cytosol] + phosphate [cytosol] | several | - | - | -
Glycylproline diffusion extracellular to periplasm | Glycylproline [extracellular space] ⇌ Glycylproline [periplasm] | several | - | - | -
Glycyl-L-proline transport via ABC system, periplasmatic | ATP [cytosol] + Glycylproline [periplasm] + H2O [cytosol] → ADP [cytosol] + Glycylproline [cytosol] + H+ [cytosol] + phosphate [cytosol] | several | - | - | -
Glycyl-L-tyrosine diffusion extracellular to periplasm | Glycyl-L-tyrosine [extracellular space] ⇌ Glycyl-L-tyrosine [periplasm] | several | - | - | -
Glycyl-L-tyrosine transport via ABC system, periplasmatic | ATP [cytosol] + Glycyl-L-tyrosine [periplasm] + H2O [cytosol] → ADP [cytosol] + Glycyl-L-tyrosine [cytosol] + H+ [cytosol] + phosphate [cytosol] | several | - | - | -
Glycine diffusion extracellular to periplasm | Glycine [extracellular space] ⇌ Glycine [periplasm] | several | - | - | -
Glycine Reversible Transport via Proton Symport, periplasmatic | Glycine [periplasm] + H+ [periplasm] ⇌ Glycine [cytosol] + H+ [cytosol] | several | - | - | -
Gemfibrozil 1-O-Beta-Glucuronide diffusion extracellular to periplasm | Gemfibrozil 1-O-Beta-Glucuronide [extracellular space] ⇌ Gemfibrozil 1-O-Beta-Glucuronide [periplasm] | several | - | - | -
Glucuronate transport in via proton symport Gemfibrozil 1-O-Beta-Glucuronide, periplasmatic | Gemfibrozil 1-O-Beta-Glucuronide [periplasm] + H+ [periplasm] → Gemfibrozil 1-O-Beta-Glucuronide [cytosol] + H+ [cytosol] | several | - | - | -
M3 Glucuronide diffusion extracellular to periplasm | M3 Glucuronide [extracellular space] ⇌ M3 Glucuronide [periplasm] | several | - | - | -
Glucuronate transport in via proton symport M3 Glucuronide, periplasmatic | M3 Glucuronide [periplasm] + H+ [periplasm] → M3 Glucuronide [cytosol] + H+ [cytosol] | several | - | - | -
beta-glucuronidase reaction product export Gemfibrozil M3 (Benzoic Acid Metabolite), periplasmatic | Gemfibrozil M3 (Benzoic Acid Metabolite) [cytosol] → Gemfibrozil M3 (Benzoic Acid Metabolite) [periplasm] | several | - | - | -
Gemfibrozil M3 (Benzoic Acid Metabolite) diffusion extracellular to periplasm | Gemfibrozil M3 (Benzoic Acid Metabolite) [extracellular space] ⇌ Gemfibrozil M3 (Benzoic Acid Metabolite) [periplasm] | several | - | - | -
M2 Glucuronide diffusion extracellular to periplasm | M2 Glucuronide [extracellular space] ⇌ M2 Glucuronide [periplasm] | several | - | - | -
Glucuronate transport in via proton symport M2 Glucuronide, periplasmatic | M2 Glucuronide [periplasm] + H+ [periplasm] → M2 Glucuronide [cytosol] + H+ [cytosol] | several | - | - | -
beta-glucuronidase reaction product export Gemfibrozil M2 (Benzyl Alcohol Metabolite), periplasmatic | Gemfibrozil M2 (Benzyl Alcohol Metabolite) [cytosol] → Gemfibrozil M2 (Benzyl Alcohol Metabolite) [periplasm] | several | - | - | -
Gemfibrozil M2 (Benzyl Alcohol Metabolite) diffusion extracellular to periplasm | Gemfibrozil M2 (Benzyl Alcohol Metabolite) [extracellular space] ⇌ Gemfibrozil M2 (Benzyl Alcohol Metabolite) [periplasm] | several | - | - | -
M1 Glucuronide diffusion extracellular to periplasm | M1 Glucuronide [extracellular space] ⇌ M1 Glucuronide [periplasm] | several | - | - | -
Glucuronate transport in via proton symport M1 Glucuronide, periplasmatic | M1 Glucuronide [periplasm] + H+ [periplasm] → M1 Glucuronide [cytosol] + H+ [cytosol] | several | - | - | -
beta-glucuronidase reaction product export Gemfibrozil M1 (4-Ring Hydroxylated Metabolite), periplasmatic | Gemfibrozil M1 (4-Ring Hydroxylated Metabolite) [cytosol] → Gemfibrozil M1 (4-Ring Hydroxylated Metabolite) [periplasm] | several | - | - | -
Gemfibrozil M1 (4-Ring Hydroxylated Metabolite) diffusion extracellular to periplasm | Gemfibrozil M1 (4-Ring Hydroxylated Metabolite) [extracellular space] ⇌ Gemfibrozil M1 (4-Ring Hydroxylated Metabolite) [periplasm] | several | - | - | -
beta-glucuronidase reaction product export Gemfibrozil, periplasmatic | Gemfibrozil [cytosol] → Gemfibrozil [periplasm] | several | - | - | -
Gemfibrozil diffusion extracellular to periplasm | Gemfibrozil [extracellular space] ⇌ Gemfibrozil [periplasm] | several | - | - | -
Guanosine diffusion extracellular to periplasm | Guanosine [extracellular space] ⇌ Guanosine [periplasm] | several | - | - | -
Guanosine Transport in via Proton Symport Reversible, periplasmatic | Guanosine [periplasm] + H+ [periplasm] ⇌ Guanosine [cytosol] + H+ [cytosol] | several | - | - | -
glucuronide-thiomethyl-acetaminophen conjugate diffusion extracellular to periplasm | glucuronide-thiomethyl-acetaminophen conjugate [extracellular space] ⇌ glucuronide-thiomethyl-acetaminophen conjugate [periplasm] | several | - | - | -
Glucuronate transport in via proton symport glucuronide-thiomethyl-acetaminophen conjugate, periplasmatic | glucuronide-thiomethyl-acetaminophen conjugate [periplasm] + H+ [periplasm] → glucuronide-thiomethyl-acetaminophen conjugate [cytosol] + H+ [cytosol] | several | - | - | -
Water diffusion extracellular to periplasm | H2O [extracellular space] ⇌ H2O [periplasm] | several | - | - | -
H2O Transport via Diffusion, periplasmatic | H2O [periplasm] ⇌ H2O [cytosol] | several | - | - | -
hydrogen transport, periplasmatic | Hydrogen [cytosol] ⇌ Hydrogen [periplasm] | several | - | - | -
Hydrogen diffusion extracellular to periplasm | Hydrogen [extracellular space] ⇌ Hydrogen [periplasm] | several | - | - | -
Hexadecanoate (n-C16:0) diffusion extracellular to periplasm | Hexadecanoate (n-C16:0) [extracellular space] ⇌ Hexadecanoate (n-C16:0) [periplasm] | several | - | - | -
Hexadecanoate transport via proton symport, periplasmatic | H+ [periplasm] + Hexadecanoate (n-C16:0) [periplasm] → H+ [cytosol] + Hexadecanoate (n-C16:0) [cytosol] | several | - | - | -
hexanesulfonate diffusion extracellular to periplasm | hexanesulfonate [extracellular space] ⇌ hexanesulfonate [periplasm] | several | - | - | -
hexanesulfonate transport via ABC system, periplasmatic | ATP [cytosol] + H2O [cytosol] + hexanesulfonate [periplasm] → ADP [cytosol] + H+ [cytosol] + hexanesulfonate [cytosol] + phosphate [cytosol] | several | - | - | -
Mercury (Hg+2) ABC transporter, periplasmatic | ATP [cytosol] + H2O [cytosol] + Hg2+ [cytosol] → ADP [cytosol] + H+ [cytosol] + Hg2+ [periplasm] + phosphate [cytosol] | several | - | - | -
Hg2+ diffusion extracellular to periplasm | Hg2+ [extracellular space] ⇌ Hg2+ [periplasm] | several | - | - | -
L-histidine diffusion extracellular to periplasm | L-histidine [extracellular space] ⇌ L-histidine [periplasm] | several | - | - | -
Transport of L-Histidine by Y+ Transporter, periplasmatic | L-histidine [cytosol] ⇌ L-histidine [periplasm] | several | - | - | -
L-histidine transport via ABC system, periplasmatic | ATP [cytosol] + H2O [cytosol] + L-histidine [periplasm] → ADP [cytosol] + H+ [cytosol] + L-histidine [cytosol] + phosphate [cytosol] | several | 3.6.3.21 | - | -
L histidine transport in via proton symport, periplasmatic | H+ [periplasm] + L-histidine [periplasm] → H+ [cytosol] + L-histidine [cytosol] | several | - | - | -
Hesperetin 3,7-Diglucuronide diffusion extracellular to periplasm | Hesperetin 3,7-Diglucuronide [extracellular space] ⇌ Hesperetin 3,7-Diglucuronide [periplasm] | several | - | - | -
Glucuronate transport in via proton symport Hesperetin 3 7-Diglucuronide, periplasmatic | H+ [periplasm] + Hesperetin 3,7-Diglucuronide [periplasm] → H+ [cytosol] + Hesperetin 3,7-Diglucuronide [cytosol] | several | - | - | -
Hesperetin 3-O-Glucuronide 7-Sulfate diffusion extracellular to periplasm | Hesperetin 3-O-Glucuronide 7-Sulfate [extracellular space] ⇌ Hesperetin 3-O-Glucuronide 7-Sulfate [periplasm] | several | - | - | -
Glucuronate transport in via proton symport Hesperetin 3-O-Glucuronide 7-Sulfate, periplasmatic | H+ [periplasm] + Hesperetin 3-O-Glucuronide 7-Sulfate [periplasm] → H+ [cytosol] + Hesperetin 3-O-Glucuronide 7-Sulfate [cytosol] | several | - | - | -
Hesperetin 3-O-Glucuronide (Aglycone Of Hesperidin) diffusion extracellular to periplasm | Hesperetin 3-O-Glucuronide (Aglycone Of Hesperidin) [extracellular space] ⇌ Hesperetin 3-O-Glucuronide (Aglycone Of Hesperidin) [periplasm] | several | - | - | -
Glucuronate transport in via proton symport Hesperetin 3-O-Glucuronide (Aglycone Of Hesperidin), periplasmatic | H+ [periplasm] + Hesperetin 3-O-Glucuronide (Aglycone Of Hesperidin) [periplasm] → H+ [cytosol] + Hesperetin 3-O-Glucuronide (Aglycone Of Hesperidin) [cytosol] | several | - | - | -
beta-glucuronidase reaction product export Hesperetin 3-O-Glucuronide (Aglycone Of Hesperidin), periplasmatic | Hesperetin 3-O-Glucuronide (Aglycone Of Hesperidin) [cytosol] → Hesperetin 3-O-Glucuronide (Aglycone Of Hesperidin) [periplasm] | several | - | - | -
beta-glucuronidase reaction product export Hesperetin 3-O-Sulfate, periplasmatic | Hesperetin 3-O-Sulfate [cytosol] → Hesperetin 3-O-Sulfate [periplasm] | several | - | - | -
Hesperetin 3-O-Sulfate diffusion extracellular to periplasm | Hesperetin 3-O-Sulfate [extracellular space] ⇌ Hesperetin 3-O-Sulfate [periplasm] | several | - | - | -
Hesperetin 7-O-Glucuronide 3-Sulfate diffusion extracellular to periplasm | Hesperetin 7-O-Glucuronide 3-Sulfate [extracellular space] ⇌ Hesperetin 7-O-Glucuronide 3-Sulfate [periplasm] | several | - | - | -
Glucuronate transport in via proton symport Hesperetin 7-O-Glucuronide 3-Sulfate, periplasmatic | H+ [periplasm] + Hesperetin 7-O-Glucuronide 3-Sulfate [periplasm] → H+ [cytosol] + Hesperetin 7-O-Glucuronide 3-Sulfate [cytosol] | several | - | - | -
Hesperetin 7-O-Glucuronide (Aglycone Of Hesperidin) diffusion extracellular to periplasm | Hesperetin 7-O-Glucuronide (Aglycone Of Hesperidin) [extracellular space] ⇌ Hesperetin 7-O-Glucuronide (Aglycone Of Hesperidin) [periplasm] | several | - | - | -
Glucuronate transport in via proton symport Hesperetin 7-O-Glucuronide (Aglycone Of Hesperidin), periplasmatic | H+ [periplasm] + Hesperetin 7-O-Glucuronide (Aglycone Of Hesperidin) [periplasm] → H+ [cytosol] + Hesperetin 7-O-Glucuronide (Aglycone Of Hesperidin) [cytosol] | several | - | - | -
beta-glucuronidase reaction product export Hesperetin 7-O-Glucuronide (Aglycone Of Hesperidin), periplasmatic | Hesperetin 7-O-Glucuronide (Aglycone Of Hesperidin) [cytosol] → Hesperetin 7-O-Glucuronide (Aglycone Of Hesperidin) [periplasm] | several | - | - | -
beta-glucuronidase reaction product export Hesperetin 7-O-Sulfate, periplasmatic | Hesperetin 7-O-Sulfate [cytosol] → Hesperetin 7-O-Sulfate [periplasm] | several | - | - | -
Hesperetin 7-O-Sulfate diffusion extracellular to periplasm | Hesperetin 7-O-Sulfate [extracellular space] ⇌ Hesperetin 7-O-Sulfate [periplasm] | several | - | - | -
beta-glucuronidase reaction product export Hesperetin, periplasmatic | Hesperetin [cytosol] → Hesperetin [periplasm] | several | - | - | -
Hesperetin diffusion extracellular to periplasm | Hesperetin [extracellular space] ⇌ Hesperetin [periplasm] | several | - | - | -
Hypoxanthine diffusion extracellular to periplasm | Hypoxanthine [extracellular space] ⇌ Hypoxanthine [periplasm] | several | - | - | -
Hypoxanthine transport irreversible, periplasmatic | Hypoxanthine [periplasm] → Hypoxanthine [cytosol] | several | - | - | -
proton diffusion extracellular to periplasm | H+ [extracellular space] ⇌ H+ [periplasm] | several | - | - | -
ibuprofen acyl glucuronide diffusion extracellular to periplasm | ibuprofen acyl glucuronide [extracellular space] ⇌ ibuprofen acyl glucuronide [periplasm] | several | - | - | -
Glucuronate transport in via proton symport ibuprofen acyl glucuronide, periplasmatic | H+ [periplasm] + ibuprofen acyl glucuronide [periplasm] → H+ [cytosol] + ibuprofen acyl glucuronide [cytosol] | several | - | - | -
beta-glucuronidase reaction product export ibuprofen-S, periplasmatic | ibuprofen-S [cytosol] → ibuprofen-S [periplasm] | several | - | - | -
ibuprofen-S diffusion extracellular to periplasm | ibuprofen-S [extracellular space] ⇌ ibuprofen-S [periplasm] | several | - | - | -
L-Idonate diffusion extracellular to periplasm | L-Idonate [extracellular space] ⇌ L-Idonate [periplasm] | several | - | - | -
L-idonate transport via proton symport, reversible, periplasmatic | H+ [periplasm] + L-Idonate [periplasm] ⇌ H+ [cytosol] + L-Idonate [cytosol] | several | 3.6.3 | - | -
L-isoleucine diffusion extracellular to periplasm | L-isoleucine [extracellular space] ⇌ L-isoleucine [periplasm] | several | - | - | -
L-isoleucine transport via ABC system, periplasmatic | ATP [cytosol] + H2O [cytosol] + L-isoleucine [periplasm] → ADP [cytosol] + H+ [cytosol] + L-isoleucine [cytosol] + phosphate [cytosol] | several | - | - | -
L-isoleucine reversible transport via proton symport, periplasmatic | H+ [periplasm] + L-isoleucine [periplasm] ⇌ H+ [cytosol] + L-isoleucine [cytosol] | several | - | - | -
Indomethacin Glucuronide diffusion extracellular to periplasm | Indomethacin Glucuronide [extracellular space] ⇌ Indomethacin Glucuronide [periplasm] | several | - | - | -
Glucuronate transport in via proton symport Indomethacin Glucuronide, periplasmatic | H+ [periplasm] + Indomethacin Glucuronide [periplasm] → H+ [cytosol] + Indomethacin Glucuronide [cytosol] | several | - | - | -
beta-glucuronidase reaction product export Indomethacin, periplasmatic | Indomethacin [cytosol] → Indomethacin [periplasm] | several | - | - | -
Indomethacin diffusion extracellular to periplasm | Indomethacin [extracellular space] ⇌ Indomethacin [periplasm] | several | - | - | -
indole-3-acetate diffusion extracellular to periplasm | indole-3-acetate [extracellular space] ⇌ indole-3-acetate [periplasm] | several | - | - | -
Indole-3-acetate transport in via proton symport reversible, periplasmatic | H+ [periplasm] + indole-3-acetate [periplasm] ⇌ H+ [cytosol] + indole-3-acetate [cytosol] | several | - | - | -
Indole diffusion extracellular to periplasm | Indole [extracellular space] ⇌ Indole [periplasm] | several | - | - | -
Indole transport via proton symport, reversible, periplasmatic | H+ [periplasm] + Indole [periplasm] ⇌ H+ [cytosol] + Indole [cytosol] | several | - | - | -
Inosine diffusion extracellular to periplasm | Inosine [extracellular space] ⇌ Inosine [periplasm] | several | - | - | -
Inosine Transport in via Proton Symport, Reversible, periplasmatic | H+ [periplasm] + Inosine [periplasm] ⇌ H+ [cytosol] + Inosine [cytosol] | several | - | - | -
Indanyl Glucuronide M1 diffusion extracellular to periplasm | Indanyl Glucuronide M1 [extracellular space] ⇌ Indanyl Glucuronide M1 [periplasm] | several | - | - | -
Glucuronate transport in via proton symport Indanyl Glucuronide M1, periplasmatic | H+ [periplasm] + Indanyl Glucuronide M1 [periplasm] → H+ [cytosol] + Indanyl Glucuronide M1 [cytosol] | several | - | - | -
beta-glucuronidase reaction product export Indinavir, periplasmatic | Indinavir [cytosol] → Indinavir [periplasm] | several | - | - | -
Indinavir diffusion extracellular to periplasm | Indinavir [extracellular space] ⇌ Indinavir [periplasm] | several | - | - | -
Isethionic acid diffusion extracellular to periplasm | Isethionic acid [extracellular space] ⇌ Isethionic acid [periplasm] | several | - | - | -
isethionate transport via ABC system, periplasmatic | ATP [cytosol] + H2O [cytosol] + Isethionic acid [periplasm] → ADP [cytosol] + H+ [cytosol] + Isethionic acid [cytosol] + phosphate [cytosol] | several | - | - | -
Isoniazid diffusion extracellular to periplasm | Isoniazid [extracellular space] ⇌ Isoniazid [periplasm] | several | - | - | -
Isoniazid permease, periplasmatic | Isoniazid [periplasm] ⇌ Isoniazid [cytosol] | several | - | - | -
Isosorbide 5-Mononitrate 2-Beta-D-Glucuronide diffusion extracellular to periplasm | Isosorbide 5-Mononitrate 2-Beta-D-Glucuronide [extracellular space] ⇌ Isosorbide 5-Mononitrate 2-Beta-D-Glucuronide [periplasm] | several | - | - | -
Glucuronate transport in via proton symport Isosorbide 5-Mononitrate 2-Beta-D-Glucuronide, periplasmatic | H+ [periplasm] + Isosorbide 5-Mononitrate 2-Beta-D-Glucuronide [periplasm] → H+ [cytosol] + Isosorbide 5-Mononitrate 2-Beta-D-Glucuronide [cytosol] | several | - | - | -
beta-glucuronidase reaction product export Isosorbide 5-Mononitrate, periplasmatic | Isosorbide 5-Mononitrate [cytosol] → Isosorbide 5-Mononitrate [periplasm] | several | - | - | -
Isosorbide 5-Mononitrate  diffusion extracellular to periplasm | Isosorbide 5-Mononitrate [extracellular space] ⇌ Isosorbide 5-Mononitrate [periplasm] | several | - | - | -
Ketoprofen Glucuronide diffusion extracellular to periplasm | Ketoprofen Glucuronide [extracellular space] ⇌ Ketoprofen Glucuronide [periplasm] | several | - | - | -
Glucuronate transport in via proton symport Ketoprofen Glucuronide, periplasmatic | H+ [periplasm] + Ketoprofen Glucuronide [periplasm] → H+ [cytosol] + Ketoprofen Glucuronide [cytosol] | several | - | - | -
beta-glucuronidase reaction product export Ketoprofen (2-(3-Benzoylphenyl)Propionic Acid), periplasmatic | Ketoprofen (2-(3-Benzoylphenyl)Propionic Acid) [cytosol] → Ketoprofen (2-(3-Benzoylphenyl)Propionic Acid) [periplasm] | several | - | - | -
Ketoprofen (2-(3-Benzoylphenyl)Propionic Acid) diffusion extracellular to periplasm | Ketoprofen (2-(3-Benzoylphenyl)Propionic Acid) [extracellular space] ⇌ Ketoprofen (2-(3-Benzoylphenyl)Propionic Acid) [periplasm] | several | - | - | -
potassium diffusion extracellular to periplasm | potassium [extracellular space] ⇌ potassium [periplasm] | several | - | - | -
potassium transport via uniport reversible (facilitated diffusion), periplasmatic | potassium [periplasm] ⇌ potassium [cytosol] | several | - | - | -
potassium proton antiporter irreversible, periplasmatic | H+ [periplasm] + potassium [cytosol] → H+ [cytosol] + potassium [periplasm] | several | - | - | -
Lactulose diffusion extracellular to periplasm | Lactulose [extracellular space] ⇌ Lactulose [periplasm] | several | - | - | -
Lactulose transport via proton symport, periplasmatic | H+ [periplasm] + Lactulose [periplasm] ⇌ H+ [cytosol] + Lactulose [cytosol] | several | - | - | -
D-lactate diffusion extracellular to periplasm | D-lactate [extracellular space] ⇌ D-lactate [periplasm] | several | - | - | -
D-Lactate Transport via Proton Symport, periplasmatic | H+ [periplasm] + D-lactate [periplasm] ⇌ H+ [cytosol] + D-lactate [cytosol] | several | - | - | -
L-lactate diffusion extracellular to periplasm | L-lactate [extracellular space] ⇌ L-lactate [periplasm] | several | - | - | -
L-Lactate Reversible Transport via Proton Symport, periplasmatic | H+ [periplasm] + L-lactate [periplasm] ⇌ H+ [cytosol] + L-lactate [cytosol] | several | - | - | -
Lactose diffusion extracellular to periplasm | Lactose [extracellular space] ⇌ Lactose [periplasm] | several | - | - | -
lactose transport via ABC system (import), periplasmatic | ATP [cytosol] + H2O [cytosol] + Lactose [periplasm] → ADP [cytosol] + H+ [cytosol] + Lactose [cytosol] + phosphate [cytosol] | several | - | - | -
Lactose transport via proton symport, periplasmatic | H+ [periplasm] + Lactose [periplasm] ⇌ H+ [cytosol] + Lactose [cytosol] | several | - | - | -
L-cysteate(1-) diffusion extracellular to periplasm | L-cysteate(1-) [extracellular space] ⇌ L-cysteate(1-) [periplasm] | several | - | - | -
L-cysteate transport via ABC system, periplasmatic | L-cysteate(1-) [periplasm] + ATP [cytosol] + H2O [cytosol] → L-cysteate(1-) [cytosol] + ADP [cytosol] + H+ [cytosol] + phosphate [cytosol] | several | - | - | -
L-leucine diffusion extracellular to periplasm | L-leucine [extracellular space] ⇌ L-leucine [periplasm] | several | - | - | -
L-leucine transport via ABC system, periplasmatic | ATP [cytosol] + H2O [cytosol] + L-leucine [periplasm] → ADP [cytosol] + H+ [cytosol] + L-leucine [cytosol] + phosphate [cytosol] | several | - | - | -
L-leucine reversible transport via proton symport, periplasmatic | H+ [periplasm] + L-leucine [periplasm] ⇌ H+ [cytosol] + L-leucine [cytosol] | several | - | - | -
beta-glucuronidase reaction product export Losartan-E3174/ losartan-M6, periplasmatic | Losartan-E3174/ losartan-M6 [cytosol] → Losartan-E3174/ losartan-M6 [periplasm] | several | - | - | -
Losartan-E3174/ losartan-M6 diffusion extracellular to periplasm | Losartan-E3174/ losartan-M6 [extracellular space] ⇌ Losartan-E3174/ losartan-M6 [periplasm] | several | - | - | -
Losartan-N1-glucuronide diffusion extracellular to periplasm | Losartan-N1-glucuronide [extracellular space] ⇌ Losartan-N1-glucuronide [periplasm] | several | - | - | -
Glucuronate transport in via proton symport Losartan-N1-glucuronide, periplasmatic | H+ [periplasm] + Losartan-N1-glucuronide [periplasm] → H+ [cytosol] + Losartan-N1-glucuronide [cytosol] | several | - | - | -
Losartan-M4 (glucuronide derivative) diffusion extracellular to periplasm | Losartan-M4 (glucuronide derivative) [extracellular space] ⇌ Losartan-M4 (glucuronide derivative) [periplasm] | several | - | - | -
Glucuronate transport in via proton symport Losartan-M4 (glucuronide derivative), periplasmatic | H+ [periplasm] + Losartan-M4 (glucuronide derivative) [periplasm] → H+ [cytosol] + Losartan-M4 (glucuronide derivative) [cytosol] | several | - | - | -
Losartan-N2-glucuronide / Losartan-M7 diffusion extracellular to periplasm | Losartan-N2-glucuronide / Losartan-M7 [extracellular space] ⇌ Losartan-N2-glucuronide / Losartan-M7 [periplasm] | several | - | - | -
Glucuronate transport in via proton symport Losartan-N2-glucuronide / Losartan-M7, periplasmatic | H+ [periplasm] + Losartan-N2-glucuronide / Losartan-M7 [periplasm] → H+ [cytosol] + Losartan-N2-glucuronide / Losartan-M7 [cytosol] | several | - | - | -
beta-glucuronidase reaction product export Losartan, periplasmatic | Losartan [cytosol] → Losartan [periplasm] | several | - | - | -
Losartan diffusion extracellular to periplasm | Losartan [extracellular space] ⇌ Losartan [periplasm] | several | - | - | -
L-lysine diffusion extracellular to periplasm | L-lysine [extracellular space] ⇌ L-lysine [periplasm] | several | - | - | -
Glycodeoxycholic Acid diffusion extracellular to periplasm | Glycodeoxycholic Acid [extracellular space] ⇌ Glycodeoxycholic Acid [periplasm] | several | - | - | -
Maltohexaose diffusion extracellular to periplasm | Maltohexaose [extracellular space] ⇌ Maltohexaose [periplasm] | several | - | - | -
maltohexaose transport via ABC system, periplasmatic | ATP [cytosol] + H2O [cytosol] + Maltohexaose [periplasm] → ADP [cytosol] + H+ [cytosol] + Maltohexaose [cytosol] + phosphate [cytosol] | several | - | - | -
maltotriose diffusion extracellular to periplasm | maltotriose [extracellular space] ⇌ maltotriose [periplasm] | several | - | - | -
Maltotriose transport via ABC system, periplasmatic | ATP [cytosol] + H2O [cytosol] + maltotriose [periplasm] → ADP [cytosol] + H+ [cytosol] + maltotriose [cytosol] + phosphate [cytosol] | several | 3.6.3 | - | -
Maltose diffusion extracellular to periplasm | Maltose [extracellular space] ⇌ Maltose [periplasm] | several | - | - | -
maltose transport via ABC system, periplasmatic | ATP [cytosol] + H2O [cytosol] + Maltose [periplasm] → ADP [cytosol] + H+ [cytosol] + Maltose [cytosol] + phosphate [cytosol] | several | 3.6.3.19 | - | -
maltose transport via PEP:Pyr PTS, periplasmatic | Maltose [periplasm] + Phosphoenolpyruvate [cytosol] → Maltose 6-phosphate [cytosol] + Pyruvate [cytosol] | several | - | - | -
(S)-malate(2-) diffusion extracellular to periplasm | L-malate [extracellular space] ⇌ L-malate [periplasm] | several | - | - | -
Malate transport via proton symport (2 H), periplasmatic | 2 H+ [periplasm] + L-malate [periplasm] → 2 H+ [cytosol] + L-malate [cytosol] | several | - | - | -
L-malate reversible transport via proton symport, periplasmatic | H+ [periplasm] + L-malate [periplasm] ⇌ H+ [cytosol] + L-malate [cytosol] | several | - | - | -
D-Mannose 6-phosphate diffusion extracellular to periplasm | D-Mannose 6-phosphate [extracellular space] ⇌ D-Mannose 6-phosphate [periplasm] | several | - | - | -
Mannose-6-phosphate transport via phosphate antiport, periplasmatic | D-Mannose 6-phosphate [periplasm] + 2 phosphate [cytosol] → D-Mannose 6-phosphate [cytosol] + 2 phosphate [periplasm] | several | - | - | -
mannotriose (beta-1,4) diffusion extracellular to periplasm | mannotriose (beta-1,4) [extracellular space] ⇌ mannotriose (beta-1,4) [periplasm] | several | - | - | -
mannotriose transport via ABC transporter, periplasmatic | ATP [cytosol] + H2O [cytosol] + mannotriose (beta-1,4) [periplasm] → ADP [cytosol] + H+ [cytosol] + mannotriose (beta-1,4) [cytosol] + phosphate [cytosol] | several | - | - | -
D-Mannose diffusion extracellular to periplasm | D-Mannose [extracellular space] ⇌ D-Mannose [periplasm] | several | - | - | -
mannose transport via ABC transporter, periplasmatic | ATP [cytosol] + H2O [cytosol] + D-Mannose [periplasm] → ADP [cytosol] + H+ [cytosol] + D-Mannose [cytosol] + phosphate [cytosol] | several | - | - | -
D-mannose transport via PEP:Pyr PTS, periplasmatic | D-Mannose [periplasm] + Phosphoenolpyruvate [cytosol] → D-Mannose 6-phosphate [cytosol] + Pyruvate [cytosol] | several | - | - | -
Midazolam-Glucuronide diffusion extracellular to periplasm | Midazolam-Glucuronide [extracellular space] ⇌ Midazolam-Glucuronide [periplasm] | several | - | - | -
Glucuronate transport in via proton symport Midazolam-glucuronide, periplasmatic | H+ [periplasm] + Midazolam-Glucuronide [periplasm] → H+ [cytosol] + Midazolam-Glucuronide [cytosol] | several | - | - | -
Midazolam Glucuronide diffusion extracellular to periplasm | Midazolam Glucuronide [extracellular space] ⇌ Midazolam Glucuronide [periplasm] | several | - | - | -
Glucuronate transport in via proton symport Midazolam Glucuronide, periplasmatic | H+ [periplasm] + Midazolam Glucuronide [periplasm] → H+ [cytosol] + Midazolam Glucuronide [cytosol] | several | - | - | -
beta-glucuronidase reaction product export Midazolam, periplasmatic | Midazolam [cytosol] → Midazolam [periplasm] | several | - | - | -
Midazolam diffusion extracellular to periplasm | Midazolam [extracellular space] ⇌ Midazolam [periplasm] | several | - | - | -
methanol diffusion extracellular to periplasm | methanol [extracellular space] ⇌ methanol [periplasm] | several | - | - | -
Methanol Diffusion, periplasmatic | methanol [periplasm] ⇌ methanol [cytosol] | several | - | - | -
L-methionyl-L-alanine diffusion extracellular to periplasm | L-methionyl-L-alanine [extracellular space] ⇌ L-methionyl-L-alanine [periplasm] | several | - | - | -
L-methionyl-L-alanine transport via ABC system, periplasmatic | ATP [cytosol] + H2O [cytosol] + L-methionyl-L-alanine [periplasm] → ADP [cytosol] + H+ [cytosol] + L-methionyl-L-alanine [cytosol] + phosphate [cytosol] | several | - | - | -
L-methionine-R-sulfoxide diffusion extracellular to periplasm | L-methionine-R-sulfoxide [extracellular space] ⇌ L-methionine-R-sulfoxide [periplasm] | several | - | - | -
L-methionine R-oxide transport via ABC system, periplasmatic | ATP [cytosol] + H2O [cytosol] + L-methionine-R-sulfoxide [periplasm] → ADP [cytosol] + H+ [cytosol] + L-methionine-R-sulfoxide [cytosol] + phosphate [cytosol] | several | - | - | -
L-Methionine Sulfoxide diffusion extracellular to periplasm | L-Methionine Sulfoxide [extracellular space] ⇌ L-Methionine Sulfoxide [periplasm] | several | - | - | -
L-methionine S-oxide transport via ABC system, periplasmatic | ATP [cytosol] + H2O [cytosol] + L-Methionine Sulfoxide [periplasm] → ADP [cytosol] + H+ [cytosol] + L-Methionine Sulfoxide [cytosol] + phosphate [cytosol] | several | - | - | -
D-Methionine diffusion extracellular to periplasm | D-Methionine [extracellular space] ⇌ D-Methionine [periplasm] | several | - | - | -
D-methionine transport via ABC system, periplasmatic | ATP [cytosol] + H2O [cytosol] + D-Methionine [periplasm] → ADP [cytosol] + H+ [cytosol] + D-Methionine [cytosol] + phosphate [cytosol] | several | - | - | -
L-methionine diffusion extracellular to periplasm | L-methionine [extracellular space] ⇌ L-methionine [periplasm] | several | - | - | -
L-methionine transport via ABC system, periplasmatic | ATP [cytosol] + H2O [cytosol] + L-methionine [periplasm] → ADP [cytosol] + H+ [cytosol] + L-methionine [cytosol] + phosphate [cytosol] | several | - | - | -
magnesium diffusion extracellular to periplasm | magnesium [extracellular space] ⇌ magnesium [periplasm] | several | - | - | -
magnesium transport via ABC system, periplasmatic | ATP [cytosol] + H2O [cytosol] + magnesium [periplasm] → ADP [cytosol] + H+ [cytosol] + magnesium [cytosol] + phosphate [cytosol] | several | - | - | -
magnesium transport in/out via permease (no H+), periplasmatic | magnesium [cytosol] ⇌ magnesium [periplasm] | several | - | - | -
Misonidazole Glucuronide diffusion extracellular to periplasm | Misonidazole Glucuronide [extracellular space] ⇌ Misonidazole Glucuronide [periplasm] | several | - | - | -
Glucuronate transport in via proton symport Misonidazole Glucuronide, periplasmatic | H+ [periplasm] + Misonidazole Glucuronide [periplasm] → H+ [cytosol] + Misonidazole Glucuronide [cytosol] | several | - | - | -
beta-glucuronidase reaction product export Misonidazole, periplasmatic | Misonidazole [cytosol] → Misonidazole [periplasm] | several | - | - | -
Misonidazole diffusion extracellular to periplasm | Misonidazole [extracellular space] ⇌ Misonidazole [periplasm] | several | - | - | -
Menaquinone Secretion/ Uptake (Menaquinone 8), periplasmatic | Menaquinone 8 [cytosol] ⇌ Menaquinone 8 [periplasm] | several | - | - | -
Menaquinone 8 diffusion extracellular to periplasm | Menaquinone 8 [extracellular space] ⇌ Menaquinone 8 [periplasm] | several | - | - | -
Mn2+ diffusion extracellular to periplasm | Mn2+ [extracellular space] ⇌ Mn2+ [periplasm] | several | - | - | -
manganese transport in via proton symport, periplasmatic | H+ [periplasm] + Mn2+ [periplasm] → H+ [cytosol] + Mn2+ [cytosol] | several | - | - | -
D-Mannitol diffusion extracellular to periplasm | D-Mannitol [extracellular space] ⇌ D-Mannitol [periplasm] | several | - | - | -
mannitol transport via PEP:Pyr PTS, periplasmatic | D-Mannitol [periplasm] + Phosphoenolpyruvate [cytosol] → D-Mannitol 1-phosphate [cytosol] + Pyruvate [cytosol] | several | - | - | -
3-(n-Morpholino)Propanesulfonic Acid diffusion extracellular to periplasm | 3-(n-Morpholino)Propanesulfonic Acid [extracellular space] ⇌ 3-(n-Morpholino)Propanesulfonic Acid [periplasm] | several | - | - | -
MOPS transport via ABC system, periplasmatic | ATP [cytosol] + H2O [cytosol] + 3-(n-Morpholino)Propanesulfonic Acid [periplasm] → ADP [cytosol] + H+ [cytosol] + 3-(n-Morpholino)Propanesulfonic Acid [cytosol] + phosphate [cytosol] | several | - | - | -

Subsystem: Transport, periplasmatic